One carbon pool by folate in an organism or community that the file does not name
Subsystem of workspaceWorkingMsiModel25Aug (franciscozorrilla/Chalmers-iGEM2018), a genome-scale metabolic model of an organism or community that the file does not name. It holds 21 reactions and 22 genes.

reaction | equation | compartment | EC | gene rule | PMID
r_0080: 5,10-methylenetetrahydrofolate reductase (NADPH) | 5,10-methylenetetrahydrofolate + 2 H+ + NADPH -> 5-methyltetrahydrofolate + NADP(+) | system | 1.5.1.20 | KQC40600.1 or KQC43986.1 | -
r_0732: methylenetetrahydrofolate dehydrogenase (NADP) | 5,10-methylenetetrahydrofolate + NADP(+) <-> 5,10-methenyl-THF + NADPH | system | 1.5.1.5, 3.5.4.9, 6.3.4.3 | KQC43697.1 or KQC45495.1 or KQC45496.1 | -
r_0724: methenyltetrahydrifikate cyclohydrolase | 5,10-methenyl-THF + H2O <-> 10-formyl-THF + H+ | system | 1.5.1.5, 3.5.4.9, 6.3.4.3 | KQC43697.1 or KQC45495.1 or KQC45496.1 | -
r_0446: formate-tetrahydrofolate ligase | ATP + formate + THF <-> 10-formyl-THF + ADP + phosphate | system | 1.5.1.5, 3.5.4.9, 6.3.4.3 | KQC43697.1 or KQC45495.1 or KQC45496.1 | -
r_0499: glycinamide ribotide transformylase | 10-formyl-THF + 5-phospho-ribosyl-glycineamide -> 5'-phosphoribosyl-N-formylglycineamide + H+ + THF | system | 2.1.2.2 | KQC44593.1 | -
r_0501: glycine cleavage system | L-glycine + NAD + THF -> 5,10-methylenetetrahydrofolate + ammonium + CO2 + NADH | system | 1.4.4.2, 1.8.1.4, 2.1.2.10 | (KQC45714.1 and KQC44949.1 and KQC40606.1) or (KQC44174.1 and KQC41939.1) | -
r_0502: glycine hydroxymethyltransferase | L-serine + THF <-> 5,10-methylenetetrahydrofolate + H2O + L-glycine | system | 2.1.2.1 | KQC42182.1 or KQC45660.1 | -
r_0731: methylenetetrahydrofolate dehydrogenase (NAD) | 5,10-methylenetetrahydrofolate + NAD -> 5,10-methenyl-THF + NADH | system | 1.5.1.15 | KQC42555.1 | -
r_1030: tetrahydrofolate aminomethyltransferase | 5,10-methenyl-THF + H2O -> 5-formyltetrahydrofolic acid + H+ | system | 1.4.4.2, 1.8.1.4, 2.1.2.10 | (KQC45714.1 and KQC44949.1 and KQC40606.1) or (KQC44174.1 and KQC41939.1) | -
r_0084: 5-formethyltetrahydrofolate cyclo-ligase | 5-formyltetrahydrofolic acid + ATP -> 5,10-methenyl-THF + ADP + phosphate | system | 6.3.3.2 | KQC44215.1 | -
r_1045: thymidylate synthase | 5,10-methylenetetrahydrofolate + dUMP -> dihydrofolic acid + dTMP | system | 2.1.1.45 | KQC41076.1 | -
r_0344: dihydrofolate reductase | dihydrofolic acid + H+ + NADPH -> NADP(+) + THF | system | 1.5.1.3 | KQC40932.1 | -
r_0507: glycine-cleavage complex (lipoylprotein) | S(8)-aminomethyldihydrolipoylprotein + THF -> 5,10-methylenetetrahydrofolate + ammonium + dihydrolipoylprotein | system | 1.4.4.2, 1.8.1.4, 2.1.2.10 | (KQC45714.1 and KQC44949.1 and KQC40606.1) or (KQC44174.1 and KQC41939.1) | -
r_0508: glycine-cleavage complex (lipoylprotein) | dihydrolipoylprotein + NAD -> H+ + lipoylprotein + NADH | system | 1.4.4.2, 1.8.1.4, 2.1.2.10 | (KQC45714.1 and KQC44949.1 and KQC40606.1) or (KQC44174.1 and KQC41939.1) | -
r_0506: glycine-cleavage complex (lipoylprotein) | H+ + L-glycine + lipoylprotein -> CO2 + S(8)-aminomethyldihydrolipoylprotein | system | 1.4.4.2, 1.8.1.4, 2.1.2.10 | (KQC45714.1 and KQC44949.1 and KQC40606.1) or (KQC44174.1 and KQC41939.1) | -
r_0509: glycine-cleavage system (lipoamide) | S(8)-aminomethyldihydrolipoamide + THF -> 5,10-methylenetetrahydrofolate + ammonium + dihydrolipoamide | system | 1.4.4.2, 1.8.1.4, 2.1.2.10 | (KQC45714.1 and KQC44949.1 and KQC40606.1) or (KQC44174.1 and KQC41939.1) | -
r_0505: glycine-cleavage complex (lipoamide) | dihydrolipoamide + NAD -> H+ + lipoamide + NADH | system | 1.2.4.2, 1.4.4.2, 1.8.1.4, 2.1.2.10, 2.3.1.61 | (KQC44174.1 and KQC41939.1) or (KQC44174.1 and KQC43321.1) or (KQC44827.1 and KQC40606.1) or (KQC45714.1 and KQC44949.1 and KQC40606.1) | -
r_0504: glycine-cleavage complex (lipoamide) | H+ + L-glycine + lipoamide -> CO2 + S(8)-aminomethyldihydrolipoamide | system | 1.4.4.2, 1.8.1.4, 2.1.2.10 | (KQC45714.1 and KQC44949.1 and KQC40606.1) or (KQC44174.1 and KQC41939.1) | -
r_0912: phosphoribosylaminoimidazolecarboxamide formyltransferase | 10-formyl-THF + AICAR <-> phosphoribosyl-formamido-carboxamide + THF | system | 2.1.2.3, 3.5.4.10 | KQC41874.1 or KQC42155.1 | -
r_0570: inosine monophosphate cyclohydrolase | phosphoribosyl-formamido-carboxamide <-> H2O + IMP | system | 2.1.2.3, 3.5.4.10 | KQC41874.1 or KQC42155.1 | -
r_0728: methionyl-tRNA formyltransferase | 10-formyl-THF + Met-tRNA(Met) -> fMet-tRNA(fMet) + H+ + THF | system | 2.1.2.9 | KQC45407.1 | -

Genes: KQC40600.1, KQC43986.1, KQC44215.1, KQC40932.1, KQC43697.1, KQC45495.1, KQC45496.1, KQC44593.1, KQC45714.1, KQC44949.1, KQC40606.1, KQC44174.1, KQC41939.1, KQC42182.1, KQC45660.1, KQC43321.1, KQC44827.1, KQC41874.1, KQC42155.1, KQC45407.1, KQC42555.1, KQC41076.1